Exchange/demand reaction in an organism or community that the file does not name
Subsystem of E. coli iJR904 (bioasp/meneco-pp), a genome-scale metabolic model of an organism or community that the file does not name. It holds 103 reactions.
The model file names no subsystems; reactions are grouped by the subsystem or pathway that their identifiers have in BiGG, VMH, KEGG or MetaCyc, so a group may be only a fragment of its pathway.

Boundary reactions, extraorganism, both ways: (S)-Propane-1,2-diol; 2-Dehydro-3-deoxy-D-gluconate; 4-Aminobutanoate; Acetate; Acetoacetate; Acetaldehyde; N-Acetyl-D-glucosamine; N-Acetyl-D-mannosamine; N-Acetylneuraminate; Adenine; Adenosine; ala-D; Allantoin; AMP C10H12N5O7P; arab-L; asn-L; asp-L; Butyrate (n-C4:0); Choline C5H14NO; L-Carnitine; Cytosine; Cyanate; cys-L; Cytidine; dad-2; Deoxycytidine; Dimethyl sulfide; Deoxyuridine; Ethanol; Formate; D-Fructose; fuc1p-L; fuc-L; Fumarate; D-Glucose 6-phosphate; D-Galactose; galct-D; galctn-D; Galactitol; D-Galacturonate; D-Glucosamine; D-Gluconate; gln-L; glu-L; Glycine; Glycine betaine; Glycerol 3-phosphate; Glycolate C2H3O3; Guanosine; Guanine; H2O; Hexadecanoate (n-C16:0); his-L; Hypoxanthine; idon-L; ile-L; Inosine; Potassium; lac-D; Lactose C12H22O11; leu-L; lys-L; mal-L; Maltose C12H22O11; Maltohexaose; Maltotriose C18H32O16; D-Mannose; met-D; D-Mannitol; Sodium; Nicotinate; Ammonium; NMN C11H14N2O8P; Nitrite; Nitrate; O2; Ornithine; phe-L; (R)-Pantothenate; Phenylpropanoate; pro-L; Pyruvate; rib-D; L-Rhamnose; sbt-D; ser-D; ser-L; Sulfate; Spermidine; Succinate; Sucrose C12H22O11; Taurine C2H7NO3S; Thiamin; thr-L; Thymidine C10H14N2O5; Trimethylamine; Trehalose; Thiosulfate; Tetradecanoate (n-C14:0); tyr-L; val-L; Xanthosine; xyl-D.